Cardiolipin Biosynthesis CL(a-13:0/i-19:0/i-12:0/18:2(9Z,11Z))[rac] (SMP0467683)

Organism: Homo sapiens
Category: Metabolite Pathway / Metabolic

Summary
Cardiolipin (CL) is an important component of the inner mitochondrial membrane where it constitutes about 20% of the total lipid composition. It is essential for the optimal function of numerous enzymes that are involved in mitochondrial energy metabolism (Wikipedia). Cardiolipin biosynthesis occurs mainly in the mitochondria, but there also exists an alternative synthesis route for CDP-diacylglycerol that takes place in the endoplasmic reticulum. This second route may supplement this pathway. All membrane-localized enzymes are coloured dark green in the image. First, dihydroxyacetone phosphate (or glycerone phosphate) from glycolysis is used by the cytosolic enzyme glycerol-3-phosphate dehydrogenase [NAD(+)] to synthesize sn-glycerol 3-phosphate. Second, the mitochondrial outer membrane enzyme glycerol-3-phosphate acyltransferase esterifies an acyl-group to the sn-1 position of sn-glycerol 3-phosphate to form 1-acyl-sn-glycerol 3-phosphate (lysophosphatidic acid or LPA). Third, the enzyme 1-acyl-sn-glycerol-3-phosphate acyltransferase converts LPA into phosphatidic acid (PA or 1,2-diacyl-sn-glycerol 3-phosphate) by esterifying an acyl-group to the sn-2 position of the glycerol backbone. PA is then transferred to the inner mitochondrial membrane to continue cardiolipin synthesis. Fourth, magnesium-dependent phosphatidate cytidylyltransferase catalyzes the conversion of PA into CDP-diacylglycerol. Fifth, CDP-diacylglycerol--glycerol-3-phosphate 3-phosphatidyltransferase synthesizes phosphatidylglycerophosphate (PGP). Sixth, phosphatidylglycerophosphatase and protein-tyrosine phosphatase dephosphorylates PGP to form phosphatidylglycerol (PG). Last, cardiolipin synthase catalyzes the synthesis of cardiolipin by transferring a phosphatidyl group from a second CDP-diacylglycerol to PG. It requires a divalent metal cation cofactor.

References
PMID 16678169, PMID 21173190, PMID 22409430, PMID 18238778, PMID 16460752, PMID 24549054, PMID 7772607, PMID 14702039, PMID 17974005